BUTANOATE METABOLISM in an organism or community that the file does not name
Subsystem of reduced_model_S8 (LewisLabUCSD/iCHO3K), a genome-scale metabolic model of an organism or community that the file does not name. It holds 5 reactions and 10 genes.

1. Butanoyl-CoA:oxygen 2-oxidoreductase (ACOAD1fm), EC 1.3.3.6, 1.3.8.1, 1.3.8.7
   FAD + butanoyl-coa → FADH2 + crotonoyl-coa  (mitochondrion)
   Genes: Acads or Acadm or Acadsb or Acad11 or Acad9

2. 3-hydroxybutyryl-CoA dehydratase, mitochondrial (3HBCDm), EC 4.2.1.55
   h2o + crotonoyl-coa ⇌ (r)-3-hydroxybutanoyl-coa(4-)  (mitochondrion)
   Genes: Echdc2

3. (R)-3-Hydroxybutanoate:NAD+ oxidoreductase (BDHm), EC 1.1.1.30
   NAD+ + (r)-3-hydroxybutanoate ⇌ H+ + NADH + acetoacetate  (mitochondrion)
   Genes: Bdh1 or Bdh1

4. 2-Hydroxyglutarate:(acceptor) 2-oxidoreductase (HGDm), EC 1.1.99.2
   FAD + 2-hydroxyglutarate → 2-oxoglutarate + FADH2  (mitochondrion)
   Genes: L2hgdh or D2hgdh

5. HMR_0719
   H+ + NADH + 2-oxoglutarate → NAD+ + 2-hydroxyglutarate  (cytosol)
   Genes: Phgdh